One subsystem of AGORA2 Staphylococcus epidermidis VCU123, a genome-scale metabolic model of Staphylococcus epidermidis VCU123, version 2.01: 18 reactions and 4 genes.

- L-alanyl-L-aspartate + H2O ⇌ L-alanine + L-aspartate in the cytosol. Hydrolysis of L-alanyl-L-aspartate (EC 3.4.11.23), encoded by (SEVCU123_RS03825 or WP_001830397.1) or SEVCU123_RS10205 or SEVCU123_RS06800.
- L-alanyl-L-glutamine + H2O ⇌ L-alanine + L-glutamine in the cytosol. Hydrolysis of L-alanyl-L-glutamine (EC 3.4.11.23), encoded by (WP_001830397.1 or SEVCU123_RS03825) or SEVCU123_RS10205 or SEVCU123_RS06800.
- L-alanyl-L-glutamate + H2O ⇌ L-alanine + L-glutamate in the cytosol. Hydrolysis of L-alanyl-L-glutamate (EC 3.4.11.23), encoded by (WP_001830397.1 or SEVCU123_RS03825) or SEVCU123_RS10205 or SEVCU123_RS06800.
- L-alanylglycine + H2O ⇌ L-alanine + Glycine in the cytosol. Hydrolysis of L-alanylglycine (EC 3.4.11.23), encoded by (WP_001830397.1 or SEVCU123_RS03825) or SEVCU123_RS10205 or SEVCU123_RS06800.
- L-alanyl-L-histidine + H2O ⇌ L-alanine + L-histidine in the cytosol. Hydrolysis of L-alanyl-L-histidine (EC 3.4.11.23), encoded by (WP_001830397.1 or SEVCU123_RS03825) or SEVCU123_RS10205 or SEVCU123_RS06800.
- L-alanyl-L-leucine + H2O ⇌ L-alanine + L-leucine in the cytosol. Hydrolysis of L-alanyl-L-leucine (EC 3.4.11.23), encoded by (SEVCU123_RS03825 or WP_001830397.1) or SEVCU123_RS10205 or SEVCU123_RS06800.
- L-alanyl-L-threonine + H2O ⇌ L-alanine + L-threonine in the cytosol. Hydrolysis of L-alanyl-L-threonine (EC 3.4.11.23), encoded by (WP_001830397.1 or SEVCU123_RS03825) or SEVCU123_RS10205 or SEVCU123_RS06800.
- H2O + L-methionyl-L-alanine ⇌ L-alanine + L-methionine in the cytosol. Hydrolysis of L-methionyl-L-alanine (EC 3.4.11.23), encoded by (WP_001830397.1 or SEVCU123_RS03825) or SEVCU123_RS10205 or SEVCU123_RS06800.
- Glycyl-L-methionine + H2O ⇌ Glycine + L-methionine in the cytosol. Hydrolysis of Glycyl-L-methionine (EC 3.4.11.23), encoded by (WP_001830397.1 or SEVCU123_RS03825) or SEVCU123_RS10205 or SEVCU123_RS06800.
- Glycyl-L-asparagine + H2O ⇌ L-asparagine + Glycine in the cytosol. Hydrolysis of Glycyl-L-asparagine (EC 3.4.11.23), encoded by (WP_001830397.1 or SEVCU123_RS03825) or SEVCU123_RS10205 or SEVCU123_RS06800.
- Glycyl-L-aspartate + H2O ⇌ L-aspartate + Glycine in the cytosol. Hydrolysis of Glycyl-L-aspartate (EC 3.4.11.23), encoded by (WP_001830397.1 or SEVCU123_RS03825) or SEVCU123_RS10205 or SEVCU123_RS06800.
- Glycyl-L-glutamine + H2O ⇌ L-glutamine + Glycine in the cytosol. Hydrolysis of Glycyl-L-glutamine (EC 3.4.11.23), encoded by (SEVCU123_RS03825 or WP_001830397.1) or SEVCU123_RS10205 or SEVCU123_RS06800.
- Glycyl-L-glutamate + H2O ⇌ L-glutamate + Glycine in the cytosol. Hydrolysis of Glycyl-L-glutamate (EC 3.4.11.23), encoded by (WP_001830397.1 or SEVCU123_RS03825) or SEVCU123_RS10205 or SEVCU123_RS06800.
- Glycylleucine + H2O ⇌ Glycine + L-leucine in the cytosol. Hydrolysis of Glycylleucine (EC 3.4.11.2), encoded by (SEVCU123_RS03825 or WP_001830397.1) or SEVCU123_RS10205 or SEVCU123_RS06800.
- Glycylphenylalanine + H2O ⇌ Glycine + L-phenylalanine in the cytosol. Hydrolysis of Glycylphenylalanine (EC 3.4.11.2), encoded by (WP_001830397.1 or SEVCU123_RS03825) or SEVCU123_RS10205 or SEVCU123_RS06800.
- Glycylproline + H2O ⇌ Glycine + L-proline in the cytosol. Hydrolysis of Prolylglycine (EC 3.4.13.18), encoded by (SEVCU123_RS03825 or WP_001830397.1) or SEVCU123_RS10205 or SEVCU123_RS06800.
- Glycyl-L-tyrosine + H2O ⇌ Glycine + L-tyrosine in the cytosol. Hydrolysis of Glycyl-L-tyrosine (EC 3.4.11.23), encoded by (SEVCU123_RS03825 or WP_001830397.1) or SEVCU123_RS10205 or SEVCU123_RS06800.
- Gly-Cys + H2O → L-cysteine + Glycine in the cytosol. Gly-Cys aminopeptidase, encoded by (SEVCU123_RS03825 or WP_001830397.1) or SEVCU123_RS10205 or SEVCU123_RS06800.

Genes: SEVCU123_RS03825, WP_001830397.1, SEVCU123_RS10205, SEVCU123_RS06800

Subsystem: Peptide metabolism